Cardiolipin Biosynthesis CL(i-14:0/20:0/a-21:0/24:0) (PW334929)

Organism: Mus musculus
Category: Metabolic
Propagated by homology from PW248058

Summary
Cardiolipin (CL) is an important component of the inner mitochondrial membrane where it constitutes about 20% of the total lipid composition. It is essential for the optimal function of numerous enzymes that are involved in mitochondrial energy metabolism (Wikipedia). Cardiolipin biosynthesis occurs mainly in the mitochondria, but there also exists an alternative synthesis route for CDP-diacylglycerol that takes place in the endoplasmic reticulum. This second route may supplement this pathway. All membrane-localized enzymes are coloured dark green in the image. First, dihydroxyacetone phosphate (or glycerone phosphate) from glycolysis is used by the cytosolic enzyme glycerol-3-phosphate dehydrogenase [NAD(+)] to synthesize sn-glycerol 3-phosphate. Second, the mitochondrial outer membrane enzyme glycerol-3-phosphate acyltransferase esterifies an acyl-group to the sn-1 position of sn-glycerol 3-phosphate to form 1-acyl-sn-glycerol 3-phosphate (lysophosphatidic acid or LPA). Third, the enzyme 1-acyl-sn-glycerol-3-phosphate acyltransferase converts LPA into phosphatidic acid (PA or 1,2-diacyl-sn-glycerol 3-phosphate) by esterifying an acyl-group to the sn-2 position of the glycerol backbone. PA is then transferred to the inner mitochondrial membrane to continue cardiolipin synthesis. Fourth, magnesium-dependent phosphatidate cytidylyltransferase catalyzes the conversion of PA into CDP-diacylglycerol. Fifth, CDP-diacylglycerol--glycerol-3-phosphate 3-phosphatidyltransferase synthesizes phosphatidylglycerophosphate (PGP). Sixth, phosphatidylglycerophosphatase and protein-tyrosine phosphatase dephosphorylates PGP to form phosphatidylglycerol (PG). Last, cardiolipin synthase catalyzes the synthesis of cardiolipin by transferring a phosphatidyl group from a second CDP-diacylglycerol to PG. It requires a divalent metal cation cofactor.

Reactions among these elements
1. Dihydroxyacetone phosphate + NADH => Glycerol 3-phosphate + NAD; enzyme: Glycerol-3-phosphate dehydrogenase [NAD(+)], cytoplasmic (Gpd1)
2. Isotetradecanoyl-CoA + Glycerol 3-phosphate => Coenzyme A + LysoPA(i-14:0/0:0); enzyme: Glycerol-3-phosphate acyltransferase

Proteins
Glycerol-3-phosphate dehydrogenase [NAD(+)], cytoplasmic (Gpd1, P13707); Glycerol-3-phosphate dehydrogenase [NAD(+)], cytoplasmic (Gpd1, Q5DTS5); 1-Acyl-sn-glycerol-3-phosphate acyltransferase epsilon (Agpat5, Q9D1E8); 1-acyl-sn-glycerol-3-phosphate acyltransferase epsilon (Agpat5, Q8CGN6); Phosphatidate cytidylyltransferase 2 (Cds2, Q99L43); Phosphatidate cytidylyltransferase 2 (Cds2, Q6NSU1); CDP-diacylglycerol--glycerol-3-phosphate 3-phosphatidyltransferase, mitochondrial (Pgs1, Q8BHF7); CDP-diacylglycerol--glycerol-3-phosphate 3-phosphatidyltransferase, mitochondrial (Pgs1, Q8R4R7); Phosphatidylglycerophosphatase and protein-tyrosine phosphatase 1 (Ptpmt1, Q66GT5); Phosphatidylglycerophosphatase and protein-tyrosine phosphatase 1 (Ptpmt1, Q9D622); Glycerol-3-phosphate acyltransferase; Cardiolipin synthase

Genes in the diagram
Gpam, Crls1

Metabolites
Coenzyme A; Cytidine monophosphate; Cytidine triphosphate; Dihydroxyacetone phosphate; Eicosanoyl-CoA; Glycerol 3-phosphate; Hydrogen Ion; Isotetradecanoyl-CoA; LysoPA(i-14:0/0:0); NAD; NADH; PG(16:0/16:0); Phosphate; Pyrophosphate; Water